# Biosynthesis of various plant secondary metabolites - Aeromonas hydrophila AH10
KEGG pathway ahi00999
Organism: Aeromonas hydrophila AH10 (Prokaryotes > Bacteria > other Gammaproteobacteria > Aeromonas)
Genes are placed on KEGG's reference pathway by orthology. The organism may not use every step.
Class: Metabolism > Biosynthesis of other secondary metabolites

Reactions
- L-Methionine => S-Adenosyl-L-methionine. Orthophosphate + Diphosphate + S-Adenosyl-L-methionine <=> ATP + L-Methionine + H2O (R00177, EC 2.5.1.6). Catalysed by S-adenosylmethionine synthetase: VU14_06045.
- cis-beta-D-Glucosyl-2-hydroxycinnamate => cis-2-Hydroxycinnamate. cis-beta-D-Glucosyl-2-hydroxycinnamate + H2O <=> cis-2-Hydroxycinnamate + D-Glucose (R04998, EC 3.2.1.21). Catalysed by beta-glucosidase: VU14_08290.
- 3-Dehydroshikimate => 3,5-Dehydroshikimate. 3-Dehydroshikimate + NADP+ <=> 3,5-Dehydroshikimate + NADPH + H+ (R12885, EC 1.1.1.25). Catalysed by shikimate dehydrogenase: VU14_21160.
